One subsystem of Path2Models BMID000000141996, a genome-scale metabolic model of Shewanella baltica (strain OS223): 1 reaction and 1 gene.
The model assigns no subsystems; reactions are grouped by the KEGG pathway of their KEGG reaction, so a group may be only a fragment of its pathway. Arrows are two-way because the pipeline did not curate directions.

1. torulene:oxygen 4',5'-oxidoreductase (bond-cleaving), EC 1.13.11.59
   dioxygen + torulene ⇌ 3-methylbut-2-enal + 4'-apo-beta-carotenal  (intracellular)
   Genes: MetaCyc_GJ6Y_3169_MONOMER
   KEGG R09782

Subsystem: Carotenoid biosynthesis